Chloroalkane and chloroalkene degradation - Bacillus pumilus SH-B9
KEGG pathway bpus00625
Organism: Bacillus pumilus SH-B9 (Prokaryotes > Bacteria > Bacilli > Bacillus)
Projected from a reference pathway through KEGG orthologs, so not all of it need apply to this organism.
Class: Metabolism > Xenobiotics biodegradation and metabolism

[Reactions]
Formaldehyde => Formate. Formaldehyde + NAD+ + H2O <=> Formate + NADH + H+ (R00604, EC 1.2.1.46). Catalysed by glutathione-independent formaldehyde dehydrogenase: UP12_11870.
Chloroacetaldehyde => Chloroacetic acid. Chloroacetaldehyde + NAD+ + H2O <=> Chloroacetic acid + NADH + H+ (R05286, EC 1.2.1.3). Catalysed by aldehyde dehydrogenase (NAD+): UP12_17720, UP12_09105, UP12_09505.
trans-3-Chloro-2-propene-1-ol => trans-3-Chloroallyl aldehyde. trans-3-Chloro-2-propene-1-ol + NAD+ <=> trans-3-Chloroallyl aldehyde + NADH + H+ (R05233, EC 1.1.1.1). Catalysed by S-(hydroxymethyl)glutathione dehydrogenase / alcohol dehydrogenase: UP12_01515.
trans-3-Chloroallyl aldehyde => trans-3-Chloroacrylic acid. trans-3-Chloroallyl aldehyde + H2O <=> trans-3-Chloroacrylic acid + 2 H+ (R05237, EC 1.2.1.3). Catalysed by aldehyde dehydrogenase (NAD+): UP12_17720, UP12_09105, UP12_09505.
cis-3-Chloro-2-propene-1-ol => cis-3-Chloroallyl aldehyde. cis-3-Chloro-2-propene-1-ol + NAD+ <=> cis-3-Chloroallyl aldehyde + NADH + H+ (R05234, EC 1.1.1.1). Catalysed by S-(hydroxymethyl)glutathione dehydrogenase / alcohol dehydrogenase: UP12_01515.
cis-3-Chloroallyl aldehyde => cis-3-Chloroacrylic acid. cis-3-Chloroallyl aldehyde + H2O <=> cis-3-Chloroacrylic acid + 2 H+ (R05238, EC 1.2.1.3). Catalysed by aldehyde dehydrogenase (NAD+): UP12_17720, UP12_09105, UP12_09505.
